# De Novo Triacylglycerol Biosynthesis TG(22:0/22:0/22:5(4Z,7Z,10Z,13Z,16Z)) (SMP0019603, PW020478)

Organism: Homo sapiens
Category: Metabolic

## Summary
A triglyceride (TG, triacylglycerol, TAG, or triacylglyceride) is an ester derived from glycerol and three fatty acids. Triglycerides are the main constituents of body fat in humans and other animals, as well as vegetable fat. They are also present in the blood to enable the bidirectional transference of adipose fat and blood glucose from the liver, and are a major component of human skin oils. (Wikipedia) De novo biosynthesis of triglycerides is also known as the phosphatidic acid pathway, and it is mainly associated with the liver and adipose tissue. All membrane-localized enzymes are coloured dark green in the image. First, dihydroxyacetone phosphate (or glycerone phosphate) from glycolysis is used by the cytosolic enzyme glycerol-3-phosphate dehydrogenase [NAD(+)] to synthesize sn-glycerol 3-phosphate. Second, the mitochondrial outer membrane enzyme glycerol-3-phosphate acyltransferase esterifies an acyl-group to the sn-1 position of sn-glycerol 3-phosphate to form 1-acyl-sn-glycerol 3-phosphate (lysophosphatidic acid or LPA). The next three steps are localized to the endoplasmic reticulum membrane. The enzyme 1-acyl-sn-glycerol-3-phosphate acyltransferase converts LPA into phosphatidic acid (1,2-diacyl-sn-glycerol 3-phosphate) by esterifying an acyl-group to the sn-2 position of the glycerol backbone. Next, magnesium-dependent phosphatidate phosphatase catalyzes the conversion of phosphatidic acid into diacylglycerol. Last, the enzyme diacylglycerol O-acyltransferase synthesizes triacylglycerol from diacylglycerol and a fatty acyl-CoA.

## Proteins
Glycerol-3-phosphate acyltransferase 1, mitochondrial (GPAM, Q9HCL2); Glycerol-3-phosphate dehydrogenase [NAD(+)], cytoplasmic (GPD1, P21695); 1-acyl-sn-glycerol-3-phosphate acyltransferase alpha (AGPAT1, Q99943); Diacylglycerol O-acyltransferase 1 (DGAT1, O75907); Phosphatidate phosphatase LPIN1 (LPIN1, Q14693)

## Metabolites
Coenzyme A; DG(22:0/22:0/0:0); Dihydroxyacetone phosphate; Docosanoyl-CoA; Glycerol 3-phosphate; Hydrogen Ion; LPA(22:0/0:0); NAD; NADH; Osbondoyl-CoA; PA(22:0/22:0); Phosphate; TG(22:0/22:0/22:5(4Z,7Z,10Z,13Z,16Z)); Water

## Reactions and transport
1. NADH + Dihydroxyacetone phosphate + Hydrogen Ion => NAD + Glycerol 3-phosphate; catalyst: Glycerol-3-phosphate dehydrogenase [NAD(+)], cytoplasmic (GPD1)
2. Docosanoyl-CoA + Glycerol 3-phosphate => Coenzyme A + LPA(22:0/0:0); catalyst: Glycerol-3-phosphate acyltransferase 1, mitochondrial (GPAM)
3. Docosanoyl-CoA + LPA(22:0/0:0) => Coenzyme A + PA(22:0/22:0); catalyst: 1-acyl-sn-glycerol-3-phosphate acyltransferase alpha (AGPAT1)
4. PA(22:0/22:0) + Water => DG(22:0/22:0/0:0) + Phosphate; catalyst: Phosphatidate phosphatase LPIN1 (LPIN1)
5. Osbondoyl-CoA + DG(22:0/22:0/0:0) => Coenzyme A + TG(22:0/22:0/22:5(4Z,7Z,10Z,13Z,16Z)); catalyst: Diacylglycerol O-acyltransferase 1 (DGAT1)

## Linked pathways
Glycolysis via Dihydroxyacetone phosphate

## References
PMID 18238778, PMID 21873652, PMID 16214399, PMID 8944226, PMID 24549054, PMID 7772607, PMID 14702039, PMID 17974005